# Cardiolipin Biosynthesis CL(18:3(6Z,9Z,12Z)/18:3(9Z,12Z,15Z)/18:3(9Z,12Z,15Z)/20:0) (SMP0082051, PW083067)

Organism: Arabidopsis thaliana
Category: Metabolite Pathway / Metabolic

## Steps
1. NADH + Dihydroxyacetone phosphate + Hydrogen Ion => NAD + Glycerol 3-phosphate; enzyme: Glycerol-3-phosphate dehydrogenase [NAD(+)], chloroplastic (DHAPRD)
2. gamma-Linolenoyl-CoA + Glycerol 3-phosphate => Coenzyme A + LPA(18:3(6Z,9Z,12Z)/0:0); enzyme: glycerol-3-phosphate acyltransferase 1 (GPAT1)
3. alpha-Linolenoyl-CoA + LPA(18:3(6Z,9Z,12Z)/0:0) => Coenzyme A + PA(18:3(6Z,9Z,12Z)/18:3(9Z,12Z,15Z)); enzyme: 1-acyl-sn-glycerol-3-phosphate acyltransferase 3 (LPAT3)
4. Transport: PA(18:3(6Z,9Z,12Z)/18:3(9Z,12Z,15Z)) [Mitochondrial Outer Membrane] => PA(18:3(6Z,9Z,12Z)/18:3(9Z,12Z,15Z)) [Mitochondrial Inner Membrane]
5. Cytidine triphosphate + PA(18:3(6Z,9Z,12Z)/18:3(9Z,12Z,15Z)) => CDP-DG(18:3(6Z,9Z,12Z)/18:3(9Z,12Z,15Z)) + Pyrophosphate; enzyme: Phosphatidate cytidylyltransferase 1 (CDS1); EC 2.7.7.41
6. CDP-DG(18:3(6Z,9Z,12Z)/18:3(9Z,12Z,15Z)) + Glycerol 3-phosphate => Cytidine monophosphate + PGP(18:3(6Z,9Z,12Z)/18:3(9Z,12Z,15Z)); enzyme: CDP-diacylglycerol--glycerol-3-phosphate 3-phosphatidyltransferase 1, chloroplastic (PGP1); EC 2.7.8.5
7. Water + PGP(18:3(6Z,9Z,12Z)/18:3(9Z,12Z,15Z)) => PG(18:3(6Z,9Z,12Z)/18:3(9Z,12Z,15Z)) + Phosphate; enzyme: Putative dual specificity protein phosphatase DSP8 (AT2G35680)
8. CDP-DG(18:3(9Z,12Z,15Z)/20:0) + PG(18:3(6Z,9Z,12Z)/18:3(9Z,12Z,15Z)) => Cytidine monophosphate + CL(18:3(6Z,9Z,12Z)/18:3(9Z,12Z,15Z)/18:3(9Z,12Z,15Z)/20:0); enzyme: Cardiolipin synthase (CMP-forming), mitochondrial (CLS)

## Linked pathways
Glycolysis via Dihydroxyacetone phosphate

## Proteins
Cardiolipin synthase (CMP-forming), mitochondrial (CLS, Q93YW7); Phosphatidate cytidylyltransferase 1 (CDS1, O04928); 1-acyl-sn-glycerol-3-phosphate acyltransferase 3 (LPAT3, Q9SYC8); Putative dual specificity protein phosphatase DSP8 (AT2G35680, Q9ZQP1); glycerol-3-phosphate acyltransferase 1 (GPAT1, Q9SHJ5); CDP-diacylglycerol--glycerol-3-phosphate 3-phosphatidyltransferase 1, chloroplastic (PGP1, O80952); Glycerol-3-phosphate dehydrogenase [NAD(+)] 1, chloroplastic (DHAPRD, Q9SCX9)

## Metabolites
CDP-DG(18:3(6Z,9Z,12Z)/18:3(9Z,12Z,15Z)); CDP-DG(18:3(9Z,12Z,15Z)/20:0); CL(18:3(6Z,9Z,12Z)/18:3(9Z,12Z,15Z)/18:3(9Z,12Z,15Z)/20:0); Coenzyme A; Cytidine monophosphate; Cytidine triphosphate; Dihydroxyacetone phosphate; Glycerol 3-phosphate; Hydrogen Ion; LPA(18:3(6Z,9Z,12Z)/0:0); NAD; NADH; PA(18:3(6Z,9Z,12Z)/18:3(9Z,12Z,15Z)); PG(18:3(6Z,9Z,12Z)/18:3(9Z,12Z,15Z)); PGP(18:3(6Z,9Z,12Z)/18:3(9Z,12Z,15Z)); Phosphate; Pyrophosphate; Water; alpha-Linolenoyl-CoA; gamma-Linolenoyl-CoA

## Description
Cardiolipin (CL) is an important component of the inner mitochondrial membrane, and it is essential for the optimal function of numerous enzymes that are involved in mitochondrial energy metabolism (Wikipedia). Cardiolipin biosynthesis occurs mainly in the mitochondria. All membrane-localized enzymes are coloured dark green in the image. First, dihydroxyacetone phosphate (or glycerone phosphate) from glycolysis is used by the chloroplastic enzyme glycerol-3-phosphate dehydrogenase [NAD(+)] to synthesize sn-glycerol 3-phosphate. Second, the mitochondrial enzyme glycerol-3-phosphate acyltransferase esterifies an acyl-group to the sn-1 position of sn-glycerol 3-phosphate to form 1-acyl-sn-glycerol 3-phosphate (lysophosphatidic acid or LPA). Third, the enzyme 1-acyl-sn-glycerol-3-phosphate acyltransferase converts LPA into phosphatidic acid (PA or 1,2-diacyl-sn-glycerol 3-phosphate) by esterifying an acyl-group to the sn-2 position of the glycerol backbone. PA is then transferred to the inner mitochondrial membrane to continue cardiolipin synthesis. Fourth, magnesium-dependent phosphatidate cytidylyltransferase catalyzes the conversion of PA into CDP-diacylglycerol. Fifth, CDP-diacylglycerol--glycerol-3-phosphate 3-phosphatidyltransferase synthesizes phosphatidylglycerophosphate (PGP). Sixth, phosphatidylglycerophosphatase and protein-tyrosine phosphatase dephosphorylates PGP to form phosphatidylglycerol (PG). Last, cardiolipin synthase catalyzes the synthesis of cardiolipin by transferring a phosphatidyl group from a second CDP-diacylglycerol to PG. It requires a divalent metal cation cofactor.

## References
PMID 22409430, PMID 22303259, PMID 9628582, PMID 27862469, PMID 14593172, PMID 12897259, PMID 11130712, PMID 14993207, PMID 9085581, PMID 12068104, PMID 10617197